One subsystem of 1262825.0 (lanl/friendlyNets), a genome-scale metabolic model of Clostridium sp. CAG:590: 6 reactions and 3 genes.
The model file names no subsystems; reactions are grouped by the subsystem or pathway that their identifiers have in BiGG, VMH, KEGG or MetaCyc, so a group may be only a fragment of its pathway.

1. Hexanoyl-CoA:acetyl-CoA C-acyltransferase, EC 2.3.1.16
   Hexanoyl-CoA + Acetyl-CoA ⇌ 3-Oxooctanoyl-CoA + CoA  (cytosol)
   Genes: CCX89085.1 or CCX89174.1 or CCX85218.1

2. Octanoyl-CoA:acetyl-CoA C-acyltransferase, EC 2.3.1.16
   Octanoyl-CoA + Acetyl-CoA ⇌ 3-Oxodecanoyl-CoA + CoA  (cytosol)
   Genes: CCX89085.1 or CCX89174.1 or CCX85218.1 or CCX89085.1 or CCX89174.1 or CCX85218.1

3. myristoyl-CoA:acetylCoA C-myristoyltransferase, EC 2.3.1.155, 2.3.1.16
   Myristoyl-CoA + Acetyl-CoA ⇌ 3-Oxopalmitoyl-CoA + CoA  (cytosol)
   Genes: CCX89085.1 or CCX89174.1 or CCX85218.1

4. Decanoyl-CoA:acetyl-CoA C-acyltransferase, EC 2.3.1.16
   Decanoyl-CoA + Acetyl-CoA ⇌ 3-Oxododecanoyl-CoA + CoA  (cytosol)
   Genes: CCX89085.1 or CCX89174.1 or CCX85218.1 or CCX89085.1 or CCX89174.1 or CCX85218.1

5. butanoyl-CoA:acetyl-CoA C-butanoyltransferase, EC 2.3.1.16, 2.3.1.9
   Butyryl-CoA + Acetyl-CoA ⇌ 3-Oxohexanoyl-CoA + CoA  (cytosol)
   Genes: CCX89085.1 or CCX89174.1 or CCX85218.1 or CCX89085.1 or CCX89174.1 or CCX85218.1

6. Lauroyl-CoA:acetyl-CoA C-acyltransferase, EC 2.3.1.16
   Lauroyl-CoA + Acetyl-CoA ⇌ 3-Oxotetradecanoyl-CoA + CoA  (cytosol)
   Genes: CCX89085.1 or CCX89174.1 or CCX85218.1 or CCX89085.1 or CCX89174.1 or CCX85218.1

Subsystem: Fatty acid elongation